A KEGG organism pathway
Organism: Natranaerobius thermophilus (Prokaryotes > Bacteria > Clostridia > Natranaerobius) (part 2 of 5)
Projected from a reference pathway through KEGG orthologs, so not all of it need apply to this organism.

Reaction sequence 19
1. Dimethylallyl diphosphate + Isopentenyl diphosphate <=> Geranyl diphosphate. Dimethylallyl diphosphate + Isopentenyl diphosphate <=> Diphosphate + Geranyl diphosphate (R01658, EC 2.5.1.1). Catalysed by geranylgeranyl diphosphate synthase, type II: Nther_1697.
2. Geranyl diphosphate + Isopentenyl diphosphate <=> trans,trans-Farnesyl diphosphate. Geranyl diphosphate + Isopentenyl diphosphate <=> Diphosphate + trans,trans-Farnesyl diphosphate (R02003, EC 2.5.1.10). Catalysed by geranylgeranyl diphosphate synthase, type II: Nther_1697.
3. trans,trans-Farnesyl diphosphate + Isopentenyl diphosphate <=> Geranylgeranyl diphosphate. trans,trans-Farnesyl diphosphate + Isopentenyl diphosphate <=> Diphosphate + Geranylgeranyl diphosphate (R02061, EC 2.5.1.29). Catalysed by geranylgeranyl diphosphate synthase, type II: Nther_1697.

Reaction sequence 20
1. Phosphatidate <=> CDP-diacylglycerol. CTP + Phosphatidate <=> Diphosphate + CDP-diacylglycerol (R01799, EC 2.7.7.41). Catalysed by phosphatidate cytidylyltransferase: Nther_1434.
2. CDP-diacylglycerol <=> Phosphatidylserine. CDP-diacylglycerol + L-Serine <=> CMP + Phosphatidylserine (R01800, EC 2.7.8.8). Catalysed by CDP-diacylglycerol---serine O-phosphatidyltransferase: Nther_0160.
3. Phosphatidylserine <=> Phosphatidylethanolamine. Phosphatidylserine <=> Phosphatidylethanolamine + CO2 (R02055, EC 4.1.1.65). Catalysed by phosphatidylserine decarboxylase: Nther_0554.

Reaction sequence 21
1. Siroheme <=> 12,18-Didecarboxysiroheme. Siroheme <=> 12,18-Didecarboxysiroheme + 2 CO2 (R12000, EC 4.1.1.111). Catalysed by siroheme decarboxylase: Nther_1129, Nther_1130.
2. 12,18-Didecarboxysiroheme <=> Fe-coproporphyrin III (R12001). Catalysed by Fe-coproporphyrin III synthase: Nther_1126.
3. Fe-coproporphyrin III <=> Heme. Fe-coproporphyrin III + 2 S-Adenosyl-L-methionine <=> Heme + 2 CO2 + 2 5'-Deoxyadenosine + 2 L-Methionine (R12002, EC 1.3.98.6). Catalysed by AdoMet-dependent heme synthase: Nther_1128.

Reaction sequence 22
1. L-Serine <=> O-Acetyl-L-serine. L-Serine + Acetyl-CoA <=> O-Acetyl-L-serine + CoA (R00586, EC 2.3.1.30). Catalysed by serine O-acetyltransferase: Nther_0170.
2. O-Acetyl-L-serine + Hydrogen sulfide <=> L-Cysteine. O-Acetyl-L-serine + Hydrogen sulfide <=> L-Cysteine + Acetate (R00897, EC 2.5.1.47). Catalysed by cysteine synthase: Nther_1091, Nther_1720, Nther_2304.

Reaction sequence 23
1. Acetyl-CoA <=> Acetyl phosphate. Acetyl-CoA + Orthophosphate <=> CoA + Acetyl phosphate (R00230, EC 2.3.1.8). Catalysed by phosphate acetyltransferase: Nther_1614.
2. Acetyl phosphate <=> Acetate. ATP + Acetate <=> ADP + Acetyl phosphate (R00315, EC 2.7.2.1). Catalysed by acetate kinase: Nther_2303.

Reaction sequence 24
1. UDP-N-acetyl-alpha-D-glucosamine <=> UDP-N-acetyl-D-mannosamine (R00420, EC 5.1.3.14). Catalysed by UDP-N-acetylglucosamine 2-epimerase (non-hydrolysing): Nther_2855.
2. UDP-N-acetyl-D-mannosamine <=> UDP-N-acetyl-D-mannosaminouronate. UDP-N-acetyl-D-mannosamine + 2 NAD+ + H2O <=> UDP-N-acetyl-D-mannosaminouronate + 2 NADH + 2 H+ (R03317, EC 1.1.1.336). Catalysed by UDP-N-acetyl-D-mannosaminuronic acid dehydrogenase: Nther_2529.

Reaction sequence 25 (genes listed for only part of it)
1. Uroporphyrinogen III <=> Precorrin 2. 2 S-Adenosyl-L-methionine + Uroporphyrinogen III <=> 2 S-Adenosyl-L-homocysteine + Precorrin 2 (R03194, EC 2.1.1.107). Catalysed by uroporphyrinogen III methyltransferase / synthase: Nther_1125.
2. Precorrin 2 <=> Sirohydrochlorin. Precorrin 2 + NAD+ <=> Sirohydrochlorin + NADH + H+ (R03947, EC 1.3.1.76). Catalysed by precorrin-2 dehydrogenase: Nther_1123.
3. Sirohydrochlorin <=> Cobalt-sirohydrochlorin. Reaction R05807. No gene is listed for this step.
4. Cobalt-sirohydrochlorin <=> Cobalt-factor III. Cobalt-sirohydrochlorin + S-Adenosyl-L-methionine <=> Cobalt-factor III + S-Adenosyl-L-homocysteine (R05808, EC 2.1.1.151). Catalysed by precorrin-2/cobalt-factor-2 C20-methyltransferase: Nther_0932.
5. Cobalt-factor III <=> Cobalt-precorrin 4. S-Adenosyl-L-methionine + Cobalt-factor III + Reduced acceptor <=> S-Adenosyl-L-homocysteine + Cobalt-precorrin 4 + Acceptor (R11580, EC 2.1.1.272). Catalysed by precorrin-3B C17-methyltransferase / cobalt-factor III methyltransferase: Nther_0935.
6. Cobalt-precorrin 4 <=> Cobalt-precorrin 5A. Cobalt-precorrin 4 + S-Adenosyl-L-methionine <=> Cobalt-precorrin 5A + S-Adenosyl-L-homocysteine (R05810, EC 2.1.1.271). Catalysed by precorrin-4/cobalt-precorrin-4 C11-methyltransferase: Nther_0933.
7. Cobalt-precorrin 5A <=> Cobalt-precorrin 5B. Cobalt-precorrin 5A + H2O <=> Cobalt-precorrin 5B + Acetaldehyde (R07772, EC 3.7.1.12). Catalysed by cobalt-precorrin 5A hydrolase: Nther_0934.
8. Cobalt-precorrin 5B <=> Cobalt-precorrin 6. Cobalt-precorrin 5B + S-Adenosyl-L-methionine <=> Cobalt-precorrin 6 + S-Adenosyl-L-homocysteine (R07773, EC 2.1.1.195). Catalysed by cobalt-precorrin-5B (C1)-methyltransferase: Nther_0930.
9. Cobalt-precorrin 6 <=> Cobalt-dihydro-precorrin 6. Cobalt-precorrin 6 + NADH + H+ <=> Cobalt-dihydro-precorrin 6 + NAD+ (R05812, EC 1.3.1.106). Catalysed by precorrin-6A/cobalt-precorrin-6A reductase: Nther_0936.
10. Cobalt-dihydro-precorrin 6 <=> Cobalt-precorrin 7. Cobalt-dihydro-precorrin 6 + S-Adenosyl-L-methionine <=> Cobalt-precorrin 7 + S-Adenosyl-L-homocysteine + CO2 (R07774, EC 2.1.1.196). Catalysed by precorrin-6B C5,15-methyltransferase / cobalt-precorrin-6B C5,C15-methyltransferase: Nther_0931.
11. Cobalt-precorrin 7 <=> Cobalt-precorrin 8. Cobalt-precorrin 7 + S-Adenosyl-L-methionine <=> Cobalt-precorrin 8 + S-Adenosyl-L-homocysteine (R07775, EC 2.1.1.289). Catalysed by precorrin-6B C5,15-methyltransferase / cobalt-precorrin-6B C5,C15-methyltransferase: Nther_0931.
12. Cobalt-precorrin 8 <=> Cobyrinate (R05814, EC 5.4.99.60). Catalysed by precorrin-8X/cobalt-precorrin-8 methylmutase: Nther_0927.
13. Cobyrinate <=> Cob(II)yrinate a,c diamide. Cobyrinate + 2 L-Glutamine + 2 ATP + 2 H2O <=> Cob(II)yrinate a,c diamide + 2 L-Glutamate + 2 ADP + 2 Orthophosphate (R05815, EC 6.3.5.11). Catalysed by cobyrinic acid a,c-diamide synthase: Nther_0926.

Reaction sequence 26
1. 5-Phospho-alpha-D-ribose 1-diphosphate + L-Glutamine <=> 5-Phosphoribosylamine. 5-Phosphoribosylamine + Diphosphate + L-Glutamate <=> L-Glutamine + 5-Phospho-alpha-D-ribose 1-diphosphate + H2O (R01072, EC 2.4.2.14). Catalysed by amidophosphoribosyltransferase: Nther_1147.
2. 5-Phosphoribosylamine <=> 5'-Phosphoribosylglycinamide. ATP + 5-Phosphoribosylamine + Glycine <=> ADP + Orthophosphate + 5'-Phosphoribosylglycinamide (R04144, EC 6.3.4.13). Catalysed by phosphoribosylamine---glycine ligase: Nther_0459.
3. 5'-Phosphoribosylglycinamide <=> 5'-Phosphoribosyl-N-formylglycinamide. 10-Formyltetrahydrofolate + 5'-Phosphoribosylglycinamide <=> Tetrahydrofolate + 5'-Phosphoribosyl-N-formylglycinamide (R04325, EC 2.1.2.2). Catalysed by phosphoribosylglycinamide formyltransferase 1: Nther_0457.
4. 5'-Phosphoribosyl-N-formylglycinamide <=> 2-(Formamido)-N1-(5'-phosphoribosyl)acetamidine. ATP + 5'-Phosphoribosyl-N-formylglycinamide + L-Glutamine + H2O <=> ADP + Orthophosphate + 2-(Formamido)-N1-(5'-phosphoribosyl)acetamidine + L-Glutamate (R04463, EC 6.3.5.3). Catalysed by phosphoribosylformylglycinamidine synthase subunit PurL: Nther_1098.
5. 2-(Formamido)-N1-(5'-phosphoribosyl)acetamidine <=> Aminoimidazole ribotide. ATP + 2-(Formamido)-N1-(5'-phosphoribosyl)acetamidine <=> ADP + Orthophosphate + Aminoimidazole ribotide (R04208, EC 6.3.3.1). Catalysed by phosphoribosylformylglycinamidine cyclo-ligase: Nther_0456.
6. Aminoimidazole ribotide <=> 5-Carboxyamino-1-(5-phospho-D-ribosyl)imidazole. ATP + Aminoimidazole ribotide + HCO3- <=> ADP + Orthophosphate + 5-Carboxyamino-1-(5-phospho-D-ribosyl)imidazole (R07404, EC 6.3.4.18). Catalysed by 5-(carboxyamino)imidazole ribonucleotide synthase: Nther_0453.
7. 5-Carboxyamino-1-(5-phospho-D-ribosyl)imidazole <=> 1-(5-Phospho-D-ribosyl)-5-amino-4-imidazolecarboxylate (R07405, EC 5.4.99.18). Catalysed by 5-(carboxyamino)imidazole ribonucleotide mutase: Nther_0454.
8. 1-(5-Phospho-D-ribosyl)-5-amino-4-imidazolecarboxylate <=> 1-(5'-Phosphoribosyl)-5-amino-4-(N-succinocarboxamide)-imidazole. ATP + 1-(5-Phospho-D-ribosyl)-5-amino-4-imidazolecarboxylate + L-Aspartate <=> ADP + Orthophosphate + 1-(5'-Phosphoribosyl)-5-amino-4-(N-succinocarboxamide)-imidazole (R04591, EC 6.3.2.6). Catalysed by phosphoribosylaminoimidazole-succinocarboxamide synthase: Nther_0853.
9. 1-(5'-Phosphoribosyl)-5-amino-4-(N-succinocarboxamide)-imidazole <=> 1-(5'-Phosphoribosyl)-5-amino-4-imidazolecarboxamide. 1-(5'-Phosphoribosyl)-5-amino-4-(N-succinocarboxamide)-imidazole <=> Fumarate + 1-(5'-Phosphoribosyl)-5-amino-4-imidazolecarboxamide (R04559, EC 4.3.2.2). Catalysed by adenylosuccinate lyase: Nther_0455.
10. 1-(5'-Phosphoribosyl)-5-amino-4-imidazolecarboxamide <=> 1-(5'-Phosphoribosyl)-5-formamido-4-imidazolecarboxamide. 10-Formyltetrahydrofolate + 1-(5'-Phosphoribosyl)-5-amino-4-imidazolecarboxamide <=> Tetrahydrofolate + 1-(5'-Phosphoribosyl)-5-formamido-4-imidazolecarboxamide (R04560, EC 2.1.2.3). Catalysed by phosphoribosylaminoimidazolecarboxamide formyltransferase / IMP cyclohydrolase: Nther_0458.
11. 1-(5'-Phosphoribosyl)-5-formamido-4-imidazolecarboxamide <=> IMP. IMP + H2O <=> 1-(5'-Phosphoribosyl)-5-formamido-4-imidazolecarboxamide (R01127, EC 3.5.4.10). Catalysed by phosphoribosylaminoimidazolecarboxamide formyltransferase / IMP cyclohydrolase: Nther_0458.

Reaction sequence 27 (genes listed for only part of it)
1. GTP <=> 2,5-Diamino-6-(5-phospho-D-ribosylamino)pyrimidin-4(3H)-one. GTP + 4 H2O <=> Formate + 2,5-Diamino-6-(5-phospho-D-ribosylamino)pyrimidin-4(3H)-one + 2 Orthophosphate (R00425, EC 3.5.4.25). Catalysed by 3,4-dihydroxy 2-butanone 4-phosphate synthase / GTP cyclohydrolase II: Nther_0124.
2. 2,5-Diamino-6-(5-phospho-D-ribosylamino)pyrimidin-4(3H)-one <=> 5-Amino-6-(5'-phosphoribosylamino)uracil. 2,5-Diamino-6-(5-phospho-D-ribosylamino)pyrimidin-4(3H)-one + H2O <=> 5-Amino-6-(5'-phosphoribosylamino)uracil + Ammonia (R03459, EC 3.5.4.26). Catalysed by diaminohydroxyphosphoribosylaminopyrimidine deaminase / 5-amino-6-(5-phosphoribosylamino)uracil reductase: Nther_0122.
3. 5-Amino-6-(5'-phosphoribosylamino)uracil <=> 5-Amino-6-(5'-phospho-D-ribitylamino)uracil. 5-Amino-6-(5'-phospho-D-ribitylamino)uracil + NADP+ <=> 5-Amino-6-(5'-phosphoribosylamino)uracil + NADPH + H+ (R03458, EC 1.1.1.193). Catalysed by diaminohydroxyphosphoribosylaminopyrimidine deaminase / 5-amino-6-(5-phosphoribosylamino)uracil reductase: Nther_0122.
4. 5-Amino-6-(5'-phospho-D-ribitylamino)uracil <=> 5-Amino-6-(1-D-ribitylamino)uracil. Reaction R07280. No gene is listed for this step.
5. New starting compound: D-Ribulose 5-phosphate <=> L-3,4-Dihydroxybutan-2-one 4-phosphate. D-Ribulose 5-phosphate <=> L-3,4-Dihydroxybutan-2-one 4-phosphate + Formate (R07281, EC 4.1.99.12). Catalysed by 3,4-dihydroxy 2-butanone 4-phosphate synthase / GTP cyclohydrolase II: Nther_0124.
6. 5-Amino-6-(1-D-ribitylamino)uracil + L-3,4-Dihydroxybutan-2-one 4-phosphate <=> 6,7-Dimethyl-8-(D-ribityl)lumazine. 5-Amino-6-(1-D-ribitylamino)uracil + L-3,4-Dihydroxybutan-2-one 4-phosphate <=> 6,7-Dimethyl-8-(D-ribityl)lumazine + 2 H2O + Orthophosphate (R04457, EC 2.5.1.78). Catalysed by 6,7-dimethyl-8-ribityllumazine synthase: Nther_0125.
7. 6,7-Dimethyl-8-(D-ribityl)lumazine <=> Riboflavin. 2 6,7-Dimethyl-8-(D-ribityl)lumazine <=> Riboflavin + 5-Amino-6-(1-D-ribitylamino)uracil (R00066, EC 2.5.1.9). Catalysed by riboflavin synthase: Nther_0123.
8. Riboflavin <=> FMN. ATP + Riboflavin <=> ADP + FMN (R00549, EC 2.7.1.26). Catalysed by riboflavin kinase / FMN adenylyltransferase: Nther_1448.
9. FMN <=> FAD. ATP + FMN <=> Diphosphate + FAD (R00161, EC 2.7.7.2). Catalysed by riboflavin kinase / FMN adenylyltransferase: Nther_1448.

Reaction sequence 28 (genes listed for only part of it)
1. 5-Phospho-alpha-D-ribose 1-diphosphate <=> 1-(5-Phospho-D-ribosyl)-ATP. 1-(5-Phospho-D-ribosyl)-ATP + Diphosphate <=> ATP + 5-Phospho-alpha-D-ribose 1-diphosphate (R01071, EC 2.4.2.17). Catalysed by ATP phosphoribosyltransferase: Nther_2001; ATP phosphoribosyltransferase regulatory subunit: Nther_2002.
2. 1-(5-Phospho-D-ribosyl)-ATP <=> Phosphoribosyl-AMP. 1-(5-Phospho-D-ribosyl)-ATP + H2O <=> Phosphoribosyl-AMP + Diphosphate (R04035, EC 3.6.1.31). Catalysed by phosphoribosyl-AMP cyclohydrolase / phosphoribosyl-ATP pyrophosphohydrolase: Nther_1996.
3. Phosphoribosyl-AMP <=> 5-(5-Phospho-D-ribosylaminoformimino)-1-(5-phosphoribosyl)-imidazole-4-carboxamide. Phosphoribosyl-AMP + H2O <=> 5-(5-Phospho-D-ribosylaminoformimino)-1-(5-phosphoribosyl)-imidazole-4-carboxamide (R04037, EC 3.5.4.19). Catalysed by phosphoribosyl-AMP cyclohydrolase / phosphoribosyl-ATP pyrophosphohydrolase: Nther_1996.
4. 5-(5-Phospho-D-ribosylaminoformimino)-1-(5-phosphoribosyl)-imidazole-4-carboxamide <=> N-(5'-Phospho-D-1'-ribulosylformimino)-5-amino-1-(5''-phospho-D-ribosyl)-4-imidazolecarboxamide (R04640, EC 5.3.1.16). Catalysed by phosphoribosylformimino-5-aminoimidazole carboxamide ribotide isomerase: Nther_1998.
5. N-(5'-Phospho-D-1'-ribulosylformimino)-5-amino-1-(5''-phospho-D-ribosyl)-4-imidazolecarboxamide <=> D-erythro-1-(Imidazol-4-yl)glycerol 3-phosphate. N-(5'-Phospho-D-1'-ribulosylformimino)-5-amino-1-(5''-phospho-D-ribosyl)-4-imidazolecarboxamide + L-Glutamine <=> D-erythro-1-(Imidazol-4-yl)glycerol 3-phosphate + 1-(5'-Phosphoribosyl)-5-amino-4-imidazolecarboxamide + L-Glutamate (R04558, EC 4.3.2.10). Catalysed by imidazole glycerol-phosphate synthase subunit HisF: Nther_1997; imidazole glycerol-phosphate synthase subunit HisH: Nther_1999.
6. D-erythro-1-(Imidazol-4-yl)glycerol 3-phosphate <=> 3-(Imidazol-4-yl)-2-oxopropyl phosphate. D-erythro-1-(Imidazol-4-yl)glycerol 3-phosphate <=> 3-(Imidazol-4-yl)-2-oxopropyl phosphate + H2O (R03457, EC 4.2.1.19). Catalysed by imidazoleglycerol-phosphate dehydratase: Nther_2000.
7. 3-(Imidazol-4-yl)-2-oxopropyl phosphate <=> L-Histidinol phosphate. L-Histidinol phosphate + 2-Oxoglutarate <=> 3-(Imidazol-4-yl)-2-oxopropyl phosphate + L-Glutamate (R03243, EC 2.6.1.9). Catalysed by histidinol-phosphate aminotransferase: Nther_1931, Nther_2049.
8. L-Histidinol phosphate <=> L-Histidinol. L-Histidinol phosphate + H2O <=> L-Histidinol + Orthophosphate (R03013, EC 3.1.3.15). Catalysed by histidinol-phosphatase (PHP family): Nther_1995.
9. L-Histidinol <=> L-Histidinal. Reaction R03012. No gene is listed for this step.
10. L-Histidinal <=> L-Histidine. Reaction R01163. No gene is listed for this step.

Reaction sequence 29
1. ADP <=> dADP. dADP + Thioredoxin disulfide + H2O <=> Thioredoxin + ADP (R02017, EC 1.17.4.1). Catalysed by ribonucleoside-diphosphate reductase alpha chain: Nther_0149.
2. dADP <=> dATP. ATP + dADP <=> ADP + dATP (R01137, EC 2.7.4.6). Catalysed by nucleoside-diphosphate kinase: Nther_1605.
3. New starting compound: GDP <=> dGDP. dGDP + Thioredoxin disulfide + H2O <=> GDP + Thioredoxin (R02019, EC 1.17.4.1). Catalysed by ribonucleoside-diphosphate reductase alpha chain: Nther_0149.
4. dGDP <=> dGTP. ATP + dGDP <=> ADP + dGTP (R01857, EC 2.7.4.6). Catalysed by nucleoside-diphosphate kinase: Nther_1605.
5. New starting compound: CDP <=> dCDP. dCDP + Thioredoxin disulfide + H2O <=> Thioredoxin + CDP (R02024, EC 1.17.4.1). Catalysed by ribonucleoside-diphosphate reductase alpha chain: Nther_0149.
6. dCDP <=> dCTP. ATP + dCDP <=> ADP + dCTP (R02326, EC 2.7.4.6). Catalysed by nucleoside-diphosphate kinase: Nther_1605.
7. New starting compound: UDP <=> dUDP. dUDP + Thioredoxin disulfide + H2O <=> Thioredoxin + UDP (R02018, EC 1.17.4.1). Catalysed by ribonucleoside-diphosphate reductase alpha chain: Nther_0149.
8. dUDP <=> dUTP. ATP + dUDP <=> ADP + dUTP (R02331, EC 2.7.4.6). Catalysed by nucleoside-diphosphate kinase: Nther_1605.

Reaction sequence 30 (genes listed for only part of it)
1. Cob(II)yrinate a,c diamide <=> Adenosyl cobyrinate a,c diamide. 2 ATP + 2 Cob(II)yrinate a,c diamide + [Reduced NADPH---hemoprotein reductase] <=> 2 Triphosphate + 2 Adenosyl cobyrinate a,c diamide + [Oxidized NADPH---hemoprotein reductase] (R12184, EC 2.5.1.17). Catalysed by cob(I)alamin adenosyltransferase: Nther_1765.
2. Adenosyl cobyrinate a,c diamide <=> Adenosyl cobyrinate hexaamide. Adenosyl cobyrinate a,c diamide + 4 L-Glutamine + 4 ATP + 4 H2O <=> Adenosyl cobyrinate hexaamide + 4 L-Glutamate + 4 Orthophosphate + 4 ADP (R05225, EC 6.3.5.10). Catalysed by adenosylcobyric acid synthase: Nther_0944.
3. Adenosyl cobyrinate hexaamide <=> Adenosyl cobinamide. ATP + Adenosyl cobyrinate hexaamide + (R)-1-Aminopropan-2-ol <=> ADP + Orthophosphate + Adenosyl cobinamide (R07302, EC 6.3.1.10). Catalysed by adenosylcobinamide-phosphate synthase: Nther_0940.
4. Adenosyl cobinamide <=> Adenosyl cobinamide phosphate. Adenosyl cobinamide + ATP <=> Adenosyl cobinamide phosphate + ADP (R05221, EC 2.7.1.156). Catalysed by adenosylcobinamide kinase / adenosylcobinamide-phosphate guanylyltransferase: Nther_0937. Alternatively: Adenosyl cobinamide + GTP <=> Adenosyl cobinamide phosphate + GDP (R06558, EC 2.7.1.156). Catalysed by adenosylcobinamide kinase / adenosylcobinamide-phosphate guanylyltransferase: Nther_0937.
Alternative to steps 3-4: Adenosyl cobyrinate hexaamide <=> Adenosyl cobinamide phosphate. Adenosyl cobyrinate hexaamide + D-1-Aminopropan-2-ol O-phosphate + ATP <=> Adenosyl cobinamide phosphate + ADP + Orthophosphate (R06529, EC 6.3.1.10). Catalysed by adenosylcobinamide-phosphate synthase: Nther_0940.
5. Adenosyl cobinamide phosphate <=> Adenosine-GDP-cobinamide. Adenosyl cobinamide phosphate + GTP <=> Adenosine-GDP-cobinamide + Diphosphate (R05222, EC 2.7.7.62). Catalysed by adenosylcobinamide kinase / adenosylcobinamide-phosphate guanylyltransferase: Nther_0937.
6. New starting compound: Dimethylbenzimidazole <=> N1-(5-Phospho-alpha-D-ribosyl)-5,6-dimethylbenzimidazole. Reaction R04148. No gene is listed for this step.
7. N1-(5-Phospho-alpha-D-ribosyl)-5,6-dimethylbenzimidazole <=> alpha-Ribazole. Reaction R04594. No gene is listed for this step.
8. Adenosine-GDP-cobinamide + alpha-Ribazole <=> Cobamide coenzyme. Cobamide coenzyme + GMP <=> Adenosine-GDP-cobinamide + alpha-Ribazole (R05223, EC 2.7.8.26). Catalysed by adenosylcobinamide-GDP ribazoletransferase: Nther_0941.

Reaction sequence 31 (genes listed for only part of it)
1. Uroporphyrinogen III <=> Precorrin 2. Reaction R03194 (Nther_1125), as in step 1 of reaction sequence 25.
2. Precorrin 2 <=> Precorrin 3A. S-Adenosyl-L-methionine + Precorrin 2 <=> S-Adenosyl-L-homocysteine + Precorrin 3A + H+ (R03948, EC 2.1.1.130). Catalysed by precorrin-2/cobalt-factor-2 C20-methyltransferase: Nther_0932.
3. Precorrin 3A <=> Precorrin 3B. Reaction R05217. No gene is listed for this step.
4. Precorrin 3B <=> Precorrin 4. S-Adenosyl-L-methionine + Precorrin 3B <=> S-Adenosyl-L-homocysteine + Precorrin 4 (R05180, EC 2.1.1.131). Catalysed by precorrin-3B C17-methyltransferase / cobalt-factor III methyltransferase: Nther_0935.
5. Precorrin 4 <=> Precorrin 5. S-Adenosyl-L-methionine + Precorrin 4 <=> S-Adenosyl-L-homocysteine + Precorrin 5 (R05181, EC 2.1.1.133). Catalysed by precorrin-4/cobalt-precorrin-4 C11-methyltransferase: Nther_0933.
6. Precorrin 5 <=> Precorrin 6X. Reaction R05219. No gene is listed for this step.
7. Precorrin 6X <=> Precorrin 6Y. Precorrin 6Y + NADP+ <=> Precorrin 6X + NADPH + H+ (R05150, EC 1.3.1.54). Catalysed by precorrin-6A/cobalt-precorrin-6A reductase: Nther_0936.
8. Precorrin 6Y <=> Precorrin 8X. 2 S-Adenosyl-L-methionine + Precorrin 6Y <=> 2 S-Adenosyl-L-homocysteine + Precorrin 8X + CO2 (R05149, EC 2.1.1.132). Catalysed by precorrin-6B C5,15-methyltransferase / cobalt-precorrin-6B C5,C15-methyltransferase: Nther_0931.
9. Precorrin 8X <=> Hydrogenobyrinate (R05177, EC 5.4.99.61). Catalysed by precorrin-8X/cobalt-precorrin-8 methylmutase: Nther_0927.
10. Hydrogenobyrinate <=> Hydrogenobyrinate a,c diamide. Hydrogenobyrinate + 2 L-Glutamine + 2 ATP + 2 H2O <=> Hydrogenobyrinate a,c diamide + 2 Orthophosphate + 2 L-Glutamate + 2 ADP (R05224, EC 6.3.5.9). Catalysed by cobyrinic acid a,c-diamide synthase: Nther_0926.
11. Hydrogenobyrinate a,c diamide <=> Cob(II)yrinate a,c diamide. Reaction R05227. No gene is listed for this step.

Reaction sequence 32 (genes listed for only part of it)
1. L-Aspartate <=> 4-Phospho-L-aspartate. Reaction R00480 (Nther_1458), as in step 1 of reaction sequence 6.
2. 4-Phospho-L-aspartate <=> L-Aspartate 4-semialdehyde. Reaction R02291 (Nther_0670, Nther_1273), as in step 2 of reaction sequence 6.
3. L-Aspartate 4-semialdehyde <=> L-Homoserine. Reaction R01773 (Nther_0669), as in step 3 of reaction sequence 6. Alternatively: Reaction R01775 (Nther_0669), as in step 3 of reaction sequence 6.
4. L-Homoserine <=> O-Succinyl-L-homoserine. Reaction R01777. No gene is listed for this step.
5. O-Succinyl-L-homoserine <=> L-Cystathionine. Reaction R03260. No gene is listed for this step.
6. From the product of step 3: L-Homoserine <=> O-Phospho-L-homoserine. Reaction R01771 (Nther_0910), as in step 4 of reaction sequence 6.
7. O-Phospho-L-homoserine <=> L-Cystathionine. Reaction R13363. No gene is listed for this step.
8. L-Cystathionine <=> L-Homocysteine. L-Cystathionine + H2O <=> L-Homocysteine + Ammonia + Pyruvate (R01286, EC 4.4.1.13). Catalysed by cysteine-S-conjugate beta-lyase: Nther_0289.
9. L-Homocysteine <=> L-Methionine. 5-Methyltetrahydrofolate + L-Homocysteine <=> Tetrahydrofolate + L-Methionine (R00946, EC 2.1.1.13). Catalysed by 5-methyltetrahydrofolate--homocysteine methyltransferase: Nther_0682.

Reaction sequence 33 (genes listed for only part of it)
1. L-Glutamyl-tRNA(Glu) <=> (S)-4-Amino-5-oxopentanoate. L-Glutamyl-tRNA(Glu) + NADPH + H+ <=> (S)-4-Amino-5-oxopentanoate + tRNA(Glu) + NADP+ (R04109, EC 1.2.1.70). Catalysed by glutamyl-tRNA reductase: Nther_1121.
2. (S)-4-Amino-5-oxopentanoate <=> 5-Aminolevulinate. 5-Aminolevulinate <=> (S)-4-Amino-5-oxopentanoate (R02272, EC 5.4.3.8). Catalysed by glutamate-1-semialdehyde 2,1-aminomutase: Nther_1131.
3. 5-Aminolevulinate <=> Porphobilinogen. 2 5-Aminolevulinate <=> Porphobilinogen + 2 H2O (R00036, EC 4.2.1.24). Catalysed by porphobilinogen synthase: Nther_1127.
4. Porphobilinogen <=> Hydroxymethylbilane. 4 Porphobilinogen + H2O <=> Hydroxymethylbilane + 4 Ammonia (R00084, EC 2.5.1.61). Catalysed by hydroxymethylbilane synthase: Nther_1124.
5. Hydroxymethylbilane <=> Uroporphyrinogen III. Hydroxymethylbilane <=> Uroporphyrinogen III + H2O (R03165, EC 4.2.1.75). Catalysed by uroporphyrinogen III methyltransferase / synthase: Nther_1125.
6. Uroporphyrinogen III <=> Precorrin 2. Reaction R03194 (Nther_1125), as in step 1 of reaction sequence 25.
7. Precorrin 2 <=> Sirohydrochlorin. Reaction R03947 (Nther_1123), as in step 2 of reaction sequence 25.
8. Sirohydrochlorin <=> Siroheme. Reaction R02864. No gene is listed for this step.

Reaction sequence 34 (genes listed for only part of it)
1. L-Aspartate <=> 4-Phospho-L-aspartate. Reaction R00480 (Nther_1458), as in step 1 of reaction sequence 6.
2. 4-Phospho-L-aspartate <=> L-Aspartate 4-semialdehyde. Reaction R02291 (Nther_0670, Nther_1273), as in step 2 of reaction sequence 6.
3. L-Aspartate 4-semialdehyde <=> (2S,4S)-4-Hydroxy-2,3,4,5-tetrahydrodipicolinate. L-Aspartate 4-semialdehyde + Pyruvate <=> (2S,4S)-4-Hydroxy-2,3,4,5-tetrahydrodipicolinate + H2O (R10147, EC 4.3.3.7). Catalysed by 4-hydroxy-tetrahydrodipicolinate synthase: Nther_1459.
4. (2S,4S)-4-Hydroxy-2,3,4,5-tetrahydrodipicolinate <=> 2,3,4,5-Tetrahydrodipicolinate. Reaction R04198 or R04199. No gene is listed for this step.
5. 2,3,4,5-Tetrahydrodipicolinate <=> LL-2,6-Diaminoheptanedioate. LL-2,6-Diaminoheptanedioate + 2-Oxoglutarate <=> 2,3,4,5-Tetrahydrodipicolinate + L-Glutamate + H2O (R07613, EC 2.6.1.83). Catalysed by LL-diaminopimelate aminotransferase: Nther_1272.
6. LL-2,6-Diaminoheptanedioate <=> meso-2,6-Diaminoheptanedioate (R02735, EC 5.1.1.7). Catalysed by diaminopimelate epimerase: Nther_1913.
7. meso-2,6-Diaminoheptanedioate <=> L-Lysine. meso-2,6-Diaminoheptanedioate <=> L-Lysine + CO2 (R00451, EC 4.1.1.20). Catalysed by diaminopimelate decarboxylase: Nther_1914.

Reaction sequence 35 (genes listed for only part of it)
1. Phosphoenolpyruvate + D-Erythrose 4-phosphate <=> 2-Dehydro-3-deoxy-D-arabino-heptonate 7-phosphate. Phosphoenolpyruvate + D-Erythrose 4-phosphate + H2O <=> 2-Dehydro-3-deoxy-D-arabino-heptonate 7-phosphate + Orthophosphate (R01826, EC 2.5.1.54). Catalysed by 3-deoxy-7-phosphoheptulonate synthase: Nther_2050.
2. 2-Dehydro-3-deoxy-D-arabino-heptonate 7-phosphate <=> 3-Dehydroquinate. 2-Dehydro-3-deoxy-D-arabino-heptonate 7-phosphate <=> 3-Dehydroquinate + Orthophosphate (R03083, EC 4.2.3.4). Catalysed by 3-dehydroquinate synthase: Nther_1281.
3. 3-Dehydroquinate <=> 3-Dehydroshikimate. 3-Dehydroquinate <=> 3-Dehydroshikimate + H2O (R03084, EC 4.2.1.10). Catalysed by 3-dehydroquinate dehydratase II: Nther_1719.
4. 3-Dehydroshikimate <=> Shikimate. Reaction R02413. No gene is listed for this step.
5. Shikimate <=> Shikimate 3-phosphate. ATP + Shikimate <=> ADP + Shikimate 3-phosphate (R02412, EC 2.7.1.71). Catalysed by shikimate kinase: Nther_1721.
6. Shikimate 3-phosphate <=> 5-O-(1-Carboxyvinyl)-3-phosphoshikimate. Phosphoenolpyruvate + Shikimate 3-phosphate <=> Orthophosphate + 5-O-(1-Carboxyvinyl)-3-phosphoshikimate (R03460, EC 2.5.1.19). Catalysed by 3-phosphoshikimate 1-carboxyvinyltransferase: Nther_2052.
7. 5-O-(1-Carboxyvinyl)-3-phosphoshikimate <=> Chorismate. 5-O-(1-Carboxyvinyl)-3-phosphoshikimate <=> Chorismate + Orthophosphate (R01714, EC 4.2.3.5). Catalysed by chorismate synthase: Nther_1280.

Reaction sequence 36
1. L-Glutamine <=> Carbamoyl phosphate. 2 ATP + L-Glutamine + HCO3- + H2O <=> 2 ADP + Orthophosphate + L-Glutamate + Carbamoyl phosphate (R00575, EC 6.3.5.5). Catalysed by carbamoyl-phosphate synthase large subunit: Nther_2446, Nther_2522; carbamoyl-phosphate synthase small subunit: Nther_2445.
2. Carbamoyl phosphate <=> N-Carbamoyl-L-aspartate. Carbamoyl phosphate + L-Aspartate <=> Orthophosphate + N-Carbamoyl-L-aspartate (R01397, EC 2.1.3.2). Catalysed by aspartate carbamoyltransferase catalytic subunit: Nther_2765.
3. N-Carbamoyl-L-aspartate <=> (S)-Dihydroorotate. (S)-Dihydroorotate + H2O <=> N-Carbamoyl-L-aspartate (R01993, EC 3.5.2.3). Catalysed by dihydroorotase: Nther_2764.
4. (S)-Dihydroorotate <=> Orotate. (S)-Dihydroorotate + NAD+ <=> Orotate + H+ + NADH (R01869, EC 1.3.1.14). Catalysed by dihydroorotate dehydrogenase electron transfer subunit: Nther_2763; dihydroorotate dehydrogenase (NAD+) catalytic subunit: Nther_2762.
5. Orotate + 5-Phospho-alpha-D-ribose 1-diphosphate <=> Orotidine 5'-phosphate. Orotidine 5'-phosphate + Diphosphate <=> Orotate + 5-Phospho-alpha-D-ribose 1-diphosphate (R01870, EC 2.4.2.10). Catalysed by orotate phosphoribosyltransferase: Nther_2760.
6. Orotidine 5'-phosphate <=> UMP. Orotidine 5'-phosphate <=> UMP + CO2 (R00965, EC 4.1.1.23). Catalysed by orotidine-5'-phosphate decarboxylase: Nther_2761.

Reaction sequence 37 (genes listed for only part of it)
1. CO2 <=> CO. CO + H2O + 2 Oxidized ferredoxin <=> CO2 + 2 Reduced ferredoxin + 2 H+ (R07157, EC 1.2.7.4). Catalysed by anaerobic carbon-monoxide dehydrogenase iron sulfur subunit: Nther_2056; anaerobic carbon-monoxide dehydrogenase catalytic subunit: Nther_0860.
2. From the substrate of step 1: CO2 <=> Formate. Formate + NADP+ <=> CO2 + NADPH + H+ (R00134, EC 1.17.1.10). Catalysed by formate dehydrogenase (NADP+) alpha subunit: Nther_0100.
3. Formate + Tetrahydrofolate <=> 10-Formyltetrahydrofolate. Reaction R00943 (Nther_0083), as in step 4 of reaction sequence 13.
4. 10-Formyltetrahydrofolate <=> 5,10-Methenyltetrahydrofolate. Reaction R01655 (Nther_1700, Nther_0428), as in step 3 of reaction sequence 13.
5. 5,10-Methenyltetrahydrofolate <=> 5,10-Methylenetetrahydrofolate. Reaction R01220 (Nther_1700), as in step 2 of reaction sequence 13.
6. 5,10-Methylenetetrahydrofolate <=> 5-Methyltetrahydrofolate. 5-Methyltetrahydrofolate + NAD+ <=> 5,10-Methylenetetrahydrofolate + NADH + H+ (R07168, EC 1.5.1.54). Catalysed by methylenetetrahydrofolate reductase (NADH): Nther_0681.
7. CO + 5-Methyltetrahydrofolate => Tetrahydrofolate + Acetyl-CoA. Reaction R02289 then R08433 or R10243. No gene is listed for this step.

Reaction sequence 38 (genes listed for only part of it)
1. Malonyl-[acyl-carrier protein] <=> Malonyl-[acp] methyl ester. Reaction R09543. No gene is listed for this step.
2. Malonyl-[acp] methyl ester <=> 3-Ketoglutaryl-[acp] methyl ester. Malonyl-[acp] methyl ester + Malonyl-[acyl-carrier protein] <=> 3-Ketoglutaryl-[acp] methyl ester + CO2 + Acyl-carrier protein (R10115, EC 2.3.1.179). Catalysed by 3-oxoacyl-[acyl-carrier-protein] synthase II: Nther_1362.

This pathway is Metabolic pathways - Natranaerobius thermophilus.
KEGG pathway nth01100
